Mada85 (Talon-Jost/SynCom): oleate biosynthesis II (animals and fungi)
Organism: an organism or community that the file does not name
15 reactions and 1 gene.

reaction | equation | compartment | EC | gene rule | PMID
rxn00943_c0: Palmitoyl-CoA hydrolase | H2O + Palmitoyl-CoA -> H+ + CoA + Palmitate | cytosol | 3.1.2.2 | - | -
rxn06134_c0: MGDG specific palmitate delta-7 desaturase  [SP:A8J015_CHLRE] | 2 H+ + O2 + strcoa + 2 Ferrocytochrome b5 -> 2 H2O + Oleoyl-CoA + 2 Ferricytochrome b5 | cytosol | 1.14.19.1 | gnl_DSMZ_unitig_0_quiver_consensus_769267_770331 | -
rxn11711_c0: Oleoyl-CoA hydrolase | H2O + Oleoyl-CoA -> H+ + CoA + Oleate | cytosol | 3.1.2.2 | - | -
rxn08439_c0: decanoyl-CoA hydrolase | H2O + Decanoyl-CoA -> H+ + CoA + Decanoate | cytosol | 3.1.2.2 | - | -
rxn08440_c0: lauroyl-CoA hydrolase | H2O + Lauroyl-CoA -> H+ + CoA + ddca | cytosol | 3.1.2.2 | - | -
rxn08441_c0: myristoyl-CoA hydrolase | H2O + Myristoyl-CoA -> H+ + CoA + Myristic acid | cytosol | 3.1.2.2 | - | -
rxn08444_c0: Stearoyl-CoA hydrolase | H2O + strcoa -> H+ + CoA + ocdca | cytosol | 3.1.2.2 | - | -
rxn11710_c0: Icosanoyl-CoA hydrolase | H2O + Icosanoyl-CoA -> 2 H+ + CoA + Arachidic acid | cytosol | 3.1.2.2 | - | -
rxn11712_c0: Linoleoyl-CoA hydrolase | H2O + Linoleoyl-CoA -> 2 H+ + CoA + Linoleate | cytosol | 3.1.2.2 | - | -
rxn11713_c0: rxn11713 | H2O + alpha-Linolenoyl-CoA -> 2 H+ + CoA + Linolenate | cytosol | 3.1.2.2 | - | -
rxn11714_c0: rxn11714 | H2O + (5Z,8Z,11Z,14Z,17Z)-Icosapentaenoyl-CoA -> 2 H+ + CoA + Eicosapentaenoic acid | cytosol | 3.1.2.2 | - | -
rxn11715_c0: rxn11715 | H2O + (4Z,7Z,10Z,13Z,16Z,19Z)-Docosahexaenoyl-CoA -> 2 H+ + CoA + Docosahexaenoic acid | cytosol | 3.1.2.2 | - | -
rxn11716_c0: rxn11716 | H2O + gamma-Linolenoyl-CoA -> 2 H+ + CoA + Gamolenic acid | cytosol | 3.1.2.2 | - | -
rxn11717_c0: rxn11717 | H2O + 8,11,14-Icosatrienoyl-CoA -> 2 H+ + CoA + 8,11,14-Icosatrienoate | cytosol | 3.1.2.2 | - | -
rxn11718_c0: rxn11718 | H2O + Arachidonyl-CoA -> 2 H+ + CoA + Arachidonate | cytosol | 3.1.2.2 | - | -